# Citrate cycle (TCA cycle) - Methylorubrum extorquens CM4
KEGG pathway mch00020
Organism: Methylorubrum extorquens CM4 (Prokaryotes > Bacteria > Alphaproteobacteria > Methylorubrum)
Genes are placed on KEGG's reference pathway by orthology. The organism may not use every step.
Class: Metabolism > Carbohydrate metabolism

The citrate cycle (TCA cycle, Krebs cycle) is an important aerobic pathway for the final steps of the oxidation of carbohydrates and fatty acids. The cycle starts with acetyl-CoA, the activated form of acetate, derived from glycolysis and pyruvate oxidation for carbohydrates and from beta oxidation of fatty acids. The two-carbon acetyl group in acetyl-CoA is transferred to the four-carbon compound of oxaloacetate to form the six-carbon compound of citrate. In a series of reactions two carbons in citrate are oxidized to CO2 and the reaction pathway supplies NADH for use in the oxidative phosphorylation and other metabolic processes. The pathway also supplies important precursor metabolites including 2-oxoglutarate. At the end of the cycle the remaining four-carbon part is transformed back to oxaloacetate. According to the genome sequence data, many organisms seem to lack genes for the full cycle, but contain genes for specific segments.

[Citrate cycle (TCA cycle, Krebs cycle) (module M00009, complete in this genome)]
1) Acetyl-CoA + Oxaloacetate <=> Citrate. Citrate + CoA <=> Acetyl-CoA + H2O + Oxaloacetate (R00351, EC 2.3.3.1). Catalysed by citrate synthase: Mchl_5145.
2) Citrate <=> Isocitrate. Citrate <=> cis-Aconitate + H2O (R01325, EC 4.2.1.3). Catalysed by aconitate hydratase: Mchl_2862. Then: Isocitrate <=> cis-Aconitate + H2O (R01900, EC 4.2.1.3). Catalysed by aconitate hydratase: Mchl_2862. Alternatively: Citrate <=> Isocitrate (R01324, EC 4.2.1.3). Catalysed by aconitate hydratase: Mchl_2862.
3) Isocitrate => 2-Oxoglutarate. Isocitrate + NADP+ <=> Oxalosuccinate + NADPH + H+ (R01899, EC 1.1.1.42). Catalysed by isocitrate dehydrogenase: Mchl_3463. Then: Oxalosuccinate <=> 2-Oxoglutarate + CO2 (R00268, EC 1.1.1.42). Catalysed by isocitrate dehydrogenase: Mchl_3463. Alternatively: Isocitrate + NADP+ <=> 2-Oxoglutarate + CO2 + NADPH + H+ (R00267, EC 1.1.1.42). Catalysed by isocitrate dehydrogenase: Mchl_3463.
4) 2-Oxoglutarate + Enzyme N6-(lipoyl)lysine => [Dihydrolipoyllysine-residue succinyltransferase] S-succinyldihydrolipoyllysine. 2-Oxoglutarate + Thiamin diphosphate <=> 3-Carboxy-1-hydroxypropyl-ThPP + CO2 (R00621, EC 1.2.4.2). Catalysed by 2-oxoglutarate dehydrogenase E1 component: Mchl_1928. Then: 3-Carboxy-1-hydroxypropyl-ThPP + Enzyme N6-(lipoyl)lysine <=> [Dihydrolipoyllysine-residue succinyltransferase] S-succinyldihydrolipoyllysine + Thiamin diphosphate (R03316, EC 1.2.4.2). Catalysed by 2-oxoglutarate dehydrogenase E1 component: Mchl_1928. Alternatively: 2-Oxoglutarate + Enzyme N6-(lipoyl)lysine <=> [Dihydrolipoyllysine-residue succinyltransferase] S-succinyldihydrolipoyllysine + CO2 (R01700, EC 1.2.4.2). Catalysed by 2-oxoglutarate dehydrogenase E1 component: Mchl_1928.
5) [Dihydrolipoyllysine-residue succinyltransferase] S-succinyldihydrolipoyllysine <=> Succinyl-CoA + Enzyme N6-(dihydrolipoyl)lysine. Succinyl-CoA + Enzyme N6-(dihydrolipoyl)lysine <=> CoA + [Dihydrolipoyllysine-residue succinyltransferase] S-succinyldihydrolipoyllysine (R02570, EC 2.3.1.61). Catalysed by 2-oxoglutarate dehydrogenase E2 component (dihydrolipoamide succinyltransferase): Mchl_1929.
6) Enzyme N6-(dihydrolipoyl)lysine <=> Enzyme N6-(lipoyl)lysine. Enzyme N6-(dihydrolipoyl)lysine + NAD+ <=> Enzyme N6-(lipoyl)lysine + NADH + H+ (R07618, EC 1.8.1.4). Catalysed by dihydrolipoyl dehydrogenase: Mchl_1930, Mchl_3018, Mchl_4448.
7) Succinyl-CoA <=> Succinate. ATP + Succinate + CoA <=> ADP + Orthophosphate + Succinyl-CoA (R00405, EC 6.2.1.5). Catalysed by succinyl-CoA synthetase alpha subunit: Mchl_1927, Mchl_4206; succinyl-CoA synthetase beta subunit: Mchl_1926, Mchl_4207.
8) Succinate <=> Fumarate. Quinone + Succinate <=> Hydroquinone + Fumarate (R02164, EC 1.3.5.1). Catalysed by succinate dehydrogenase flavoprotein subunit: Mchl_3894; succinate dehydrogenase iron-sulfur subunit: Mchl_3896; succinate dehydrogenase cytochrome b subunit: Mchl_3892; succinate dehydrogenase membrane anchor subunit: Mchl_3893.
9) Fumarate <=> (S)-Malate. (S)-Malate <=> Fumarate + H2O (R01082, EC 4.2.1.2). Catalysed by fumarate hydratase, class II: Mchl_1724, Mchl_2891.
10) (S)-Malate => Oxaloacetate. (S)-Malate + NAD+ <=> Oxaloacetate + NADH + H+ (R00342, EC 1.1.1.37). Catalysed by malate dehydrogenase: Mchl_1925. Alternatively: (S)-Malate + Quinone <=> Oxaloacetate + Hydroquinone (R00361, EC 1.1.5.4). Catalysed by malate dehydrogenase (quinone): Mchl_1788.

[Pyruvate oxidation, pyruvate => acetyl-CoA (module M00307, complete in this genome)]
1) Pyruvate + Thiamin diphosphate => 2-(alpha-Hydroxyethyl)thiamine diphosphate. Pyruvate + Thiamin diphosphate <=> 2-(alpha-Hydroxyethyl)thiamine diphosphate + CO2 (R00014, EC 1.2.4.1). Catalysed by pyruvate dehydrogenase E1 component subunit alpha: Mchl_3014; pyruvate dehydrogenase E1 component subunit beta: Mchl_3015.
2) 2-(alpha-Hydroxyethyl)thiamine diphosphate + Enzyme N6-(lipoyl)lysine <=> [Dihydrolipoyllysine-residue acetyltransferase] S-acetyldihydrolipoyllysine + Thiamin diphosphate (R03270, EC 1.2.4.1). Catalysed by pyruvate dehydrogenase E1 component subunit alpha: Mchl_3014; pyruvate dehydrogenase E1 component subunit beta: Mchl_3015.
3) [Dihydrolipoyllysine-residue acetyltransferase] S-acetyldihydrolipoyllysine <=> Acetyl-CoA + Enzyme N6-(dihydrolipoyl)lysine. Acetyl-CoA + Enzyme N6-(dihydrolipoyl)lysine <=> CoA + [Dihydrolipoyllysine-residue acetyltransferase] S-acetyldihydrolipoyllysine (R02569, EC 2.3.1.12). Catalysed by pyruvate dehydrogenase E2 component (dihydrolipoyllysine-residue acetyltransferase): Mchl_3017.
* Alternative to steps 1-3: Pyruvate => Acetyl-CoA. Pyruvate + CoA + NAD+ <=> Acetyl-CoA + CO2 + NADH + H+ (R00209, EC 1.2.1.104). Catalysed by pyruvate dehydrogenase E1 component subunit alpha: Mchl_3014; pyruvate dehydrogenase E1 component subunit beta: Mchl_3015; dihydrolipoyl dehydrogenase: Mchl_1930, Mchl_3018, Mchl_4448; pyruvate dehydrogenase E2 component (dihydrolipoyllysine-residue acetyltransferase): Mchl_3017.
4) Enzyme N6-(dihydrolipoyl)lysine <=> Enzyme N6-(lipoyl)lysine. Reaction R07618 (Mchl_1930, Mchl_3018, Mchl_4448), as in step 6 of module M00009.

[Further reactions]
* Oxaloacetate => Phosphoenolpyruvate. ATP + Oxaloacetate <=> ADP + Phosphoenolpyruvate + CO2 (R00341, EC 4.1.1.49). Catalysed by phosphoenolpyruvate carboxykinase (ATP): Mchl_1921.

[Compounds on the reference map, across all species]
Pyruvate; Acetyl-CoA; 2-Oxoglutarate; Oxaloacetate; Succinate; Thiamin diphosphate; Phosphoenolpyruvate; Succinyl-CoA; Fumarate; (S)-Malate; Citrate; Isocitrate; cis-Aconitate; 2-(alpha-Hydroxyethyl)thiamine diphosphate; Oxalosuccinate; 3-Carboxy-1-hydroxypropyl-ThPP; Enzyme N6-(lipoyl)lysine; Enzyme N6-(dihydrolipoyl)lysine; [Dihydrolipoyllysine-residue succinyltransferase] S-succinyldihydrolipoyllysine; [Dihydrolipoyllysine-residue acetyltransferase] S-acetyldihydrolipoyllysine

[Modules complete in this genome]
* Citrate cycle, first carbon oxidation, oxaloacetate => 2-oxoglutarate (M00010)
* Citrate cycle, second carbon oxidation, 2-oxoglutarate => oxaloacetate (M00011)
* Gluconeogenesis, oxaloacetate => fructose-6P (M00003)
* Citrate cycle (TCA cycle, Krebs cycle) (M00009)
* Pyruvate oxidation, pyruvate => acetyl-CoA (M00307)

[Related pathways]
* Glycolysis / Gluconeogenesis; Ascorbate and aldarate metabolism; Fatty acid biosynthesis; Fatty acid degradation; Oxidative phosphorylation; Arginine biosynthesis; Alanine, aspartate and glutamate metabolism; Valine, leucine and isoleucine degradation; Tyrosine metabolism; D-Amino acid metabolism; Glyoxylate and dicarboxylate metabolism
